D-Glutamine and D-glutamate metabolism in Lactobacillus crispatus
Subsystem of Lactobacillus crispatus strain UMNLC19 (Tjmoutinho/Lactobacillus), a genome-scale metabolic model of Lactobacillus crispatus. It holds 3 reactions and 3 genes.
The model file names no subsystems; reactions are grouped by the subsystem or pathway that their identifiers have in BiGG, VMH, KEGG or MetaCyc, so a group may be only a fragment of its pathway.

1. glutamate racemase, EC 5.1.1.3
   L-Glutamate <=> D-Glutamate  (cytosol)
   Genes: 47770__SBML_DOTSSBML_DOT__peg_._786 or 47770__SBML_DOTSSBML_DOT__peg_._1153

2. UDP-N-acetylmuramoyl-L-alanine:D-glutamate ligase(ADP-forming), EC 6.3.2.9
   ATP + D-Glutamate + UDP-N-acetylmuramoyl-L-alanine => ADP + Phosphate + H+ + UDP-N-acetylmuramoyl-L-alanyl-D-glutamate  (cytosol)
   Genes: 47770__SBML_DOTSSBML_DOT__peg_._1419

3. UDP-N-acetylmuramate:L-alanine ligase (ADP-forming), EC 6.3.2.8
   ATP + L-Alanine + UDP-MurNAc => ADP + Phosphate + H+ + UDP-N-acetylmuramoyl-L-alanine  (cytosol)